2-Oxocarboxylic acid metabolism - Agrococcus sp. Marseille-Q4369
KEGG pathway agro01210
Organism: Agrococcus sp. Marseille-Q4369 (Prokaryotes > Bacteria > Actinomycetota > Agrococcus)
Projected from a reference pathway through KEGG orthologs, so not all of it need apply to this organism.
Class: Pathway map

2-Oxocarboxylic acids, also called 2-oxo acids and alpha-keto acids, are the most elementary set of metabolites that includes pyruvate (2-oxopropanoate), 2-oxobutanoate, oxaloacetate (2-oxosuccinate) and 2-oxoglutarate. This diagram illustrates the architecture of chain extension and modification reaction modules for 2-oxocarboxylic acids. The chain extension module RM001 is a tricarboxylic pathway where acetyl-CoA derived carbon is used to extend the chain length by one. The chain modification modules RM002 (including RM032) and RM033, together with a reductive amination step (RC00006 or RC00036), generate basic and branched-chain amino acids, respectively. The modification module RM030 is used in the biosynthesis of glucosinolates, a class of plant secondary metabolites, for conversion to oxime followed by addition of thio-glucose moiety. Furthermore, the chain extension from 2-oxoadipate to 2-oxosuberate is followed by coenzyme B biosynthesis in methonogenic archaea.

Valine/isoleucine biosynthesis, pyruvate => valine / 2-oxobutanoate => isoleucine (module M00019, complete in this genome):
1) Pyruvate => (S)-2-Acetolactate. (S)-2-Acetolactate + CO2 <=> 2 Pyruvate (R00226, EC 2.2.1.6). Catalysed by acetolactate synthase I/II/III large subunit: JSQ78_05435, JSQ78_07720, JSQ78_12925; acetolactate synthase I/III small subunit: ilvN (JSQ78_12930).
2) (S)-2-Acetolactate <=> 3-Hydroxy-3-methyl-2-oxobutanoic acid (R05071, EC 1.1.1.86). Catalysed by ketol-acid reductoisomerase: ilvC (JSQ78_12935).
3) 3-Hydroxy-3-methyl-2-oxobutanoic acid => (R)-2,3-Dihydroxy-3-methylbutanoate. (R)-2,3-Dihydroxy-3-methylbutanoate + NADP+ <=> 3-Hydroxy-3-methyl-2-oxobutanoic acid + NADPH + H+ (R04440, EC 1.1.1.86). Catalysed by ketol-acid reductoisomerase: ilvC.
  Alternative to steps 2-3: (S)-2-Acetolactate => (R)-2,3-Dihydroxy-3-methylbutanoate. (R)-2,3-Dihydroxy-3-methylbutanoate + NADP+ <=> (S)-2-Acetolactate + NADPH + H+ (R04439, EC 1.1.1.86). Catalysed by ketol-acid reductoisomerase: ilvC.
4) (R)-2,3-Dihydroxy-3-methylbutanoate => 3-Methyl-2-oxobutanoic acid. (R)-2,3-Dihydroxy-3-methylbutanoate <=> 3-Methyl-2-oxobutanoic acid + H2O (R04441, EC 4.2.1.9). Catalysed by dihydroxy-acid dehydratase: ilvD (JSQ78_12920).
5) 3-Methyl-2-oxobutanoic acid <=> L-Valine. L-Valine + 2-Oxoglutarate <=> 3-Methyl-2-oxobutanoic acid + L-Glutamate (R01214, EC 2.6.1.42). Catalysed by branched-chain amino acid aminotransferase: JSQ78_13005.
6) New starting compound: 2-Oxobutanoate => (S)-2-Aceto-2-hydroxybutanoate. Pyruvate + 2-Oxobutanoate <=> (S)-2-Aceto-2-hydroxybutanoate + CO2 (R08648, EC 2.2.1.6). Catalysed by acetolactate synthase I/II/III large subunit: JSQ78_05435, JSQ78_07720, JSQ78_12925; acetolactate synthase I/III small subunit: ilvN.
7) (S)-2-Aceto-2-hydroxybutanoate <=> (R)-3-Hydroxy-3-methyl-2-oxopentanoate (R05069, EC 1.1.1.86). Catalysed by ketol-acid reductoisomerase: ilvC.
8) (R)-3-Hydroxy-3-methyl-2-oxopentanoate => (R)-2,3-Dihydroxy-3-methylpentanoate. (R)-2,3-Dihydroxy-3-methylpentanoate + NADP+ <=> (R)-3-Hydroxy-3-methyl-2-oxopentanoate + NADPH + H+ (R05068, EC 1.1.1.86). Catalysed by ketol-acid reductoisomerase: ilvC.
9) (R)-2,3-Dihydroxy-3-methylpentanoate => (S)-3-Methyl-2-oxopentanoic acid. (R)-2,3-Dihydroxy-3-methylpentanoate <=> (S)-3-Methyl-2-oxopentanoic acid + H2O (R05070, EC 4.2.1.9). Catalysed by dihydroxy-acid dehydratase: ilvD.
10) (S)-3-Methyl-2-oxopentanoic acid <=> L-Isoleucine. L-Isoleucine + 2-Oxoglutarate <=> (S)-3-Methyl-2-oxopentanoic acid + L-Glutamate (R02199, EC 2.6.1.42). Catalysed by branched-chain amino acid aminotransferase: JSQ78_13005.

Citrate cycle, first carbon oxidation, oxaloacetate => 2-oxoglutarate (module M00010, complete in this genome):
1) Oxaloacetate + Acetyl-CoA => Citrate. Citrate + CoA <=> Acetyl-CoA + H2O + Oxaloacetate (R00351, EC 2.3.3.1, 2.3.3.5). Catalysed by citrate synthase: JSQ78_13615; 2-methylcitrate synthase: JSQ78_05650.
2) Citrate => Isocitrate. Citrate <=> cis-Aconitate + H2O (R01325, EC 4.2.1.3). Catalysed by aconitate hydratase A / 2-methylisocitrate dehydratase: acnA (JSQ78_01905). Then: Isocitrate <=> cis-Aconitate + H2O (R01900, EC 4.2.1.3). Catalysed by aconitate hydratase A / 2-methylisocitrate dehydratase: acnA. Alternatively: Citrate <=> Isocitrate (R01324, EC 4.2.1.3). Catalysed by aconitate hydratase A / 2-methylisocitrate dehydratase: acnA.
3) Isocitrate => 2-Oxoglutarate. Isocitrate + NADP+ <=> Oxalosuccinate + NADPH + H+ (R01899, EC 1.1.1.42). Catalysed by isocitrate dehydrogenase: JSQ78_06610. Then: Oxalosuccinate <=> 2-Oxoglutarate + CO2 (R00268, EC 1.1.1.42). Catalysed by isocitrate dehydrogenase: JSQ78_06610. Alternatively: Isocitrate + NADP+ <=> 2-Oxoglutarate + CO2 + NADPH + H+ (R00267, EC 1.1.1.42). Catalysed by isocitrate dehydrogenase: JSQ78_06610.

Leucine biosynthesis, 2-oxoisovalerate => 2-oxoisocaproate (module M00432, complete in this genome):
1) 3-Methyl-2-oxobutanoic acid + Acetyl-CoA => alpha-Isopropylmalate. alpha-Isopropylmalate + CoA <=> Acetyl-CoA + 3-Methyl-2-oxobutanoic acid + H2O (R01213, EC 2.3.3.13). Catalysed by 2-isopropylmalate synthase: leuA (JSQ78_01520).
2) alpha-Isopropylmalate => (2R,3S)-3-Isopropylmalate. alpha-Isopropylmalate <=> 2-Isopropylmaleate + H2O (R03968, EC 4.2.1.33). Catalysed by 3-isopropylmalate/(R)-2-methylmalate dehydratase large subunit: leuC (JSQ78_13175); 3-isopropylmalate/(R)-2-methylmalate dehydratase small subunit: leuD (JSQ78_13180). Then: (2R,3S)-3-Isopropylmalate <=> 2-Isopropylmaleate + H2O (R04001, EC 4.2.1.33). Catalysed by 3-isopropylmalate/(R)-2-methylmalate dehydratase large subunit: leuC; 3-isopropylmalate/(R)-2-methylmalate dehydratase small subunit: leuD.
3) (2R,3S)-3-Isopropylmalate => 4-Methyl-2-oxopentanoate. (2R,3S)-3-Isopropylmalate + NAD+ <=> (2S)-2-Isopropyl-3-oxosuccinate + NADH + H+ (R04426, EC 1.1.1.85). Catalysed by 3-isopropylmalate dehydrogenase: JSQ78_13000. Then: 4-Methyl-2-oxopentanoate + CO2 <=> (2S)-2-Isopropyl-3-oxosuccinate (R01652). Non-enzymatic.

Ornithine biosynthesis, glutamate => ornithine (module M00028, partly present):
1) L-Glutamate => N-Acetyl-L-glutamate. Acetyl-CoA + L-Glutamate <=> CoA + N-Acetyl-L-glutamate (R00259, EC 2.3.1.1). Catalysed by amino-acid N-acetyltransferase: JSQ78_07405; glutamate N-acetyltransferase / amino-acid N-acetyltransferase: argJ (JSQ78_04300).
2) N-Acetyl-L-glutamate => N-Acetyl-L-glutamate 5-phosphate. ATP + N-Acetyl-L-glutamate <=> ADP + N-Acetyl-L-glutamate 5-phosphate (R02649, EC 2.7.2.8). Catalysed by acetylglutamate kinase: argB (JSQ78_04295).
3) N-Acetyl-L-glutamate 5-phosphate => N-Acetyl-L-glutamate 5-semialdehyde. N-Acetyl-L-glutamate 5-semialdehyde + Orthophosphate + NADP+ <=> N-Acetyl-L-glutamate 5-phosphate + NADPH + H+ (R03443, EC 1.2.1.38). Catalysed by N-acetyl-gamma-glutamyl-phosphate reductase: JSQ78_04305.
4) N-Acetyl-L-glutamate 5-semialdehyde => N-Acetylornithine. Reaction R02283. No gene is listed for this step.
5) N-Acetylornithine => L-Ornithine. N-Acetylornithine + H2O <=> Acetate + L-Ornithine (R00669, EC 3.5.1.16). Catalysed by acetylornithine deacetylase: argE (JSQ78_05410), JSQ78_09170. Alternatively: N-Acetylornithine + L-Glutamate <=> L-Ornithine + N-Acetyl-L-glutamate (R02282, EC 2.3.1.35). Catalysed by glutamate N-acetyltransferase / amino-acid N-acetyltransferase: argJ.

Isoleucine biosynthesis, pyruvate => 2-oxobutanoate (module M00535, partly present):
1) Pyruvate => (R)-2-Methylmalate. Reaction R07399. No gene is listed for this step.
2) (R)-2-Methylmalate => 2-Methylmaleate. (R)-2-Methylmalate <=> 2-Methylmaleate + H2O (R03896, EC 4.2.1.35). Catalysed by 3-isopropylmalate/(R)-2-methylmalate dehydratase large subunit: leuC; 3-isopropylmalate/(R)-2-methylmalate dehydratase small subunit: leuD.
3) 2-Methylmaleate => D-erythro-3-Methylmalate. 2-Methylmaleate + H2O <=> D-erythro-3-Methylmalate (R03898, EC 4.2.1.35). Catalysed by 3-isopropylmalate/(R)-2-methylmalate dehydratase large subunit: leuC; 3-isopropylmalate/(R)-2-methylmalate dehydratase small subunit: leuD.
4) D-erythro-3-Methylmalate => 2-Oxobutanoate. 2-Oxobutanoate + CO2 + NADH + H+ <=> D-erythro-3-Methylmalate + NAD+ (R00994, EC 1.1.1.85). Catalysed by 3-isopropylmalate dehydrogenase: JSQ78_13000.

Further reactions:
  L-Aspartate => 4-Phospho-L-aspartate. ATP + L-Aspartate <=> ADP + 4-Phospho-L-aspartate (R00480, EC 2.7.2.4). Catalysed by aspartate kinase: JSQ78_11800.
  4-Phospho-L-aspartate => L-Aspartate 4-semialdehyde. L-Aspartate 4-semialdehyde + Orthophosphate + NADP+ <=> 4-Phospho-L-aspartate + NADPH + H+ (R02291, EC 1.2.1.11). Catalysed by aspartate-semialdehyde dehydrogenase: JSQ78_11805.
  2-Oxoglutarate <=> L-Glutamate. L-Alanine + 2-Oxoglutarate <=> Pyruvate + L-Glutamate (R00258, EC 2.6.1.2). Catalysed by alanine-synthesizing transaminase: JSQ78_12865.
  Links 2-Oxoglutarate + L-Phenylalanine and L-Glutamate + Phenylpyruvate. L-Phenylalanine + 2-Oxoglutarate <=> Phenylpyruvate + L-Glutamate (R00694, EC 2.6.1.1). Catalysed by aspartate aminotransferase: JSQ78_11575.
  Links 2-Oxoglutarate + L-Tyrosine and L-Glutamate + 3-(4-Hydroxyphenyl)pyruvate. L-Tyrosine + 2-Oxoglutarate <=> 3-(4-Hydroxyphenyl)pyruvate + L-Glutamate (R00734, EC 2.6.1.1). Catalysed by aspartate aminotransferase: JSQ78_11575.
  2-Oxoglutarate => Succinyl-CoA. 2-Oxoglutarate + CoA + NAD+ <=> Succinyl-CoA + CO2 + NADH + H+ (R08549, EC 1.2.1.105). Catalysed by dihydrolipoyl dehydrogenase: lpdA (JSQ78_01800); multifunctional 2-oxoglutarate metabolism enzyme: JSQ78_00765.
  2-Oxoadipate => Glutaryl-CoA. 2-Oxoadipate + CoA + NAD+ <=> Glutaryl-CoA + CO2 + NADH + H+ (R01933, EC 1.2.1.-). Catalysed by dihydrolipoyl dehydrogenase: lpdA.
  Pyruvate => Acetyl-CoA. Pyruvate + CoA + NAD+ <=> Acetyl-CoA + CO2 + NADH + H+ (R00209, EC 1.2.1.104). Catalysed by pyruvate dehydrogenase E1 component: aceE (JSQ78_01690); dihydrolipoyl dehydrogenase: lpdA; pyruvate dehydrogenase E2 component (dihydrolipoyllysine-residue acetyltransferase): sucB (JSQ78_01795).
  3-Methyl-2-oxobutanoic acid => 2-Methylpropanoyl-CoA. 3-Methyl-2-oxobutanoic acid + CoA + NAD+ <=> 2-Methylpropanoyl-CoA + CO2 + NADH + H+ (R01210, EC 1.2.1.25). Catalysed by 2-oxoisovalerate dehydrogenase E1 component subunit alpha: JSQ78_03330, JSQ78_08785; 2-oxoisovalerate dehydrogenase E1 component subunit beta: JSQ78_03325, JSQ78_08780; dihydrolipoyl dehydrogenase: lpdA; 2-oxoisovalerate dehydrogenase E2 component (dihydrolipoyl transacylase): JSQ78_03320, JSQ78_08775.
  2-Oxobutanoate <=> (S)-2-Aminobutanoate. (S)-2-Aminobutanoate + 2-Oxoglutarate <=> 2-Oxobutanoate + L-Glutamate (R10991, EC 2.6.1.42). Catalysed by branched-chain amino acid aminotransferase: JSQ78_13005.
  (S)-3-Methyl-2-oxopentanoic acid => (S)-2-Methylbutanoyl-CoA. (S)-3-Methyl-2-oxopentanoic acid + CoA + NAD+ <=> (S)-2-Methylbutanoyl-CoA + CO2 + NADH + H+ (R03171, EC 1.2.1.25). Catalysed by 2-oxoisovalerate dehydrogenase E1 component subunit alpha: JSQ78_03330, JSQ78_08785; 2-oxoisovalerate dehydrogenase E1 component subunit beta: JSQ78_03325, JSQ78_08780; dihydrolipoyl dehydrogenase: lpdA; 2-oxoisovalerate dehydrogenase E2 component (dihydrolipoyl transacylase): JSQ78_03320, JSQ78_08775.
  Oxaloacetate <=> L-Aspartate. L-Aspartate + 2-Oxoglutarate <=> Oxaloacetate + L-Glutamate (R00355, EC 2.6.1.1). Catalysed by aspartate aminotransferase: JSQ78_11575.
  alpha-Isopropylmalate => (2R,3S)-3-Isopropylmalate. (2R,3S)-3-Isopropylmalate <=> alpha-Isopropylmalate (R10170, EC 4.2.1.33). Catalysed by 3-isopropylmalate/(R)-2-methylmalate dehydratase large subunit: leuC; 3-isopropylmalate/(R)-2-methylmalate dehydratase small subunit: leuD.
  (2R,3S)-3-Isopropylmalate => 4-Methyl-2-oxopentanoate. (2R,3S)-3-Isopropylmalate + NAD+ <=> 4-Methyl-2-oxopentanoate + CO2 + NADH + H+ (R10052, EC 1.1.1.85). Catalysed by 3-isopropylmalate dehydrogenase: JSQ78_13000.
  4-Methyl-2-oxopentanoate <=> L-Leucine. L-Leucine + 2-Oxoglutarate <=> 4-Methyl-2-oxopentanoate + L-Glutamate (R01090, EC 2.6.1.42). Catalysed by branched-chain amino acid aminotransferase: JSQ78_13005.
  4-Methyl-2-oxopentanoate => 3-Methylbutanoyl-CoA. 4-Methyl-2-oxopentanoate + CoA + NAD+ <=> 3-Methylbutanoyl-CoA + CO2 + NADH + H+ (R01651, EC 1.2.1.25). Catalysed by 2-oxoisovalerate dehydrogenase E1 component subunit alpha: JSQ78_03330, JSQ78_08785; 2-oxoisovalerate dehydrogenase E1 component subunit beta: JSQ78_03325, JSQ78_08780; dihydrolipoyl dehydrogenase: lpdA; 2-oxoisovalerate dehydrogenase E2 component (dihydrolipoyl transacylase): JSQ78_03320, JSQ78_08775.
  2-(2'-Methylthio)ethylmalic acid <=> 3-(2'-Methylthio)ethylmalic acid (R08620, EC 4.2.1.170). Catalysed by 3-isopropylmalate/(R)-2-methylmalate dehydratase large subunit: leuC.
  Links 2-Oxo-5-methylthiopentanoic acid and Homomethionine. 2-Oxo-5-methylthiopentanoic acid + L-Amino acid <=> Homomethionine + 2-Oxo acid (R08622, EC 2.6.1.-). Catalysed by branched-chain amino acid aminotransferase: JSQ78_13005.
  2-(3'-Methylthio)propylmalic acid <=> 3-(3'-Methylthio)propylmalic acid (R08624, EC 4.2.1.170). Catalysed by 3-isopropylmalate/(R)-2-methylmalate dehydratase large subunit: leuC.
  Links 2-Oxo-6-methylthiohexanoic acid and Dihomomethionine. 2-Oxo-6-methylthiohexanoic acid + L-Amino acid <=> Dihomomethionine + 2-Oxo acid (R08626, EC 2.6.1.-). Catalysed by branched-chain amino acid aminotransferase: JSQ78_13005.
  2-(4'-Methylthio)butylmalic acid <=> 3-(4'-Methylthio)butylmalic acid (R08628, EC 4.2.1.170). Catalysed by 3-isopropylmalate/(R)-2-methylmalate dehydratase large subunit: leuC.
  2-(5'-Methylthio)pentylmalic acid <=> 3-(5'-Methylthio)pentylmalic acid (R08634, EC 4.2.1.170). Catalysed by 3-isopropylmalate/(R)-2-methylmalate dehydratase large subunit: leuC.
  2-(6'-Methylthio)hexylmalic acid <=> 3-(6'-Methylthio)hexylmalic acid (R08641, EC 4.2.1.170). Catalysed by 3-isopropylmalate/(R)-2-methylmalate dehydratase large subunit: leuC.
  2-(7'-Methylthio)heptylmalic acid <=> 3-(7'-Methylthio)heptylmalic acid (R08645, EC 4.2.1.170). Catalysed by 3-isopropylmalate/(R)-2-methylmalate dehydratase large subunit: leuC.

Modules complete in this genome:
  Valine/isoleucine biosynthesis, pyruvate => valine / 2-oxobutanoate => isoleucine (M00019)
  Citrate cycle, first carbon oxidation, oxaloacetate => 2-oxoglutarate (M00010)
  Citrate cycle, second carbon oxidation, 2-oxoglutarate => oxaloacetate (M00011)
  Leucine biosynthesis, 2-oxoisovalerate => 2-oxoisocaproate (M00432)
  Pyruvate oxidation, pyruvate => acetyl-CoA (M00307)
